One subsystem of SRR9275517.asm1 (Gibbons-Lab/2021_microbiome_course_data), a genome-scale metabolic model of an organism or community that the file does not name: 26 reactions and 16 genes.
The model file names no subsystems; reactions are grouped by the subsystem or pathway that their identifiers have in BiGG, VMH, KEGG or MetaCyc, so a group may be only a fragment of its pathway.

- 1,2-Dihydroxy-5-(methylthio)pent-1-en-3-one + O2 → 4-Methylthio-2-oxobutanoate + Formate + H+ in the cytosol. Acireductone dioxygenase (EC 1.13.11.54), no gene assigned.
- 4-Methylthio-2-oxobutanoate + L-Glutamate ⇌ 2-Oxoglutarate + H+ + L-Methionine in the cytosol. Methionine transaminase (EC 2.6.1.5, 2.6.1.57), encoded by k141_35_8.
- ATP + H2O + L-Methionine → S-Adenosyl-L-methionine + Phosphate + Diphosphate in the cytosol. Methionine adenosyltransferase (EC 2.5.1.6), encoded by k141_11_61 or k141_38_307.
- S-Adenosyl-L-methionine + L-Homocysteine → S-Adenosyl-L-homocysteine + H+ + L-Methionine in the cytosol. Homocysteine S-methyltransferase (EC 2.1.1.10), encoded by k141_39_168.
- S-Adenosyl-L-homocysteine + H2O → Adenine + S-Ribosyl-L-homocysteine in the cytosol. S-adenosylhomocysteine nucleosidase (EC 3.2.2.9), encoded by k141_38_354 or k141_38_575.
- S-Ribosyl-L-homocysteine → 4,5-dihydroxy-2,3-pentanedione + L-Homocysteine in the cytosol. S-ribosylhomocysteine cleavage enzyme (EC 4.4.1.21), encoded by k141_38_358.
- L-Homocysteine + L-Serine → L-Cystathionine + H2O in the cytosol. Cystathionine beta synthase (EC 4.2.1.22), encoded by k141_38_361.
- L-Cystathionine + H2O → 2-Oxobutanoate + L-Cysteine + Ammonium in the cytosol. Cystathionine g lyase (EC 4.4.1.1), encoded by k141_38_342 or k141_38_360 or k141_38_432.
- O Acetyl L homoserine + L-Cysteine ⇌ Acetate + L-Cystathionine + H+ in the cytosol. Metb1 (rev) (EC 2.5.1.48), encoded by k141_38_342 or k141_38_360.
- Acetate + H+ + L-Homocysteine + Sulfite + Oxidized thioredoxin → O Acetyl L homoserine + Reduced thioredoxin + Thiosulfate in the cytosol. HCYSS2, encoded by k141_38_250.
- O Acetyl L homoserine + Methanethiol → Acetate + H+ + L-Methionine in the cytosol. O acetylhomoserine  thiol  lyase (EC 2.5.1.49), encoded by k141_38_250 or (k141_38_361 and k141_38_432).
- H2O + L-Methionine → 2-Oxobutanoate + Methanethiol + Ammonium in the cytosol. Methionine g lyase (EC 4.4.1.11), encoded by k141_38_250 or k141_38_342 or k141_38_360.
- L-Homocysteine + 5 Methyltetrahydropteroyltri L glutamate C25H36N8O12 ⇌ Tetrahydropteroyltri L glutamate C24H34N8O12 + L-Methionine in the cytosol. MS_1, encoded by k141_16_111.
- O Acetyl L homoserine + Hydrogen sulfide → Acetate + H+ + L-Homocysteine in the cytosol. O acetylhomoserine  thiol  lyase (EC 2.5.1.49), encoded by k141_38_250 or k141_38_360 or k141_38_432.
- L-Homocysteine + S-Methyl-L-methionine → H+ + 2 L-Methionine in the cytosol. Homocysteine Methyltransferase (EC 2.1.1.10), no gene assigned.
- 5-Methyltetrahydrofolate + L-Homocysteine → H+ + L-Methionine + 5,6,7,8-Tetrahydrofolate in the cytosol. Methionine synthase (EC 2.1.1.13), encoded by k141_38_74.
- L-Homocysteine + 5 Methyltetrahydropteroyltri L glutamate C25H36N8O12 → Tetrahydropteroyltri L glutamate C24H34N8O12 + L-Methionine in the cytosol. 5 methyltetrahydropteroyltriglutamate homocysteine S methyltransferase (EC 2.1.1.14), encoded by k141_38_74.
- Hydrogen sulfide + O-Succinyl-L-homoserine ⇌ L-Homocysteine + Succinate + H+ in the cytosol. O succinylhomoserine lyase  H2S (EC 2.5.1.-, 2.5.1.48), encoded by k141_38_250 or k141_38_342.
- Hydrogen sulfide + O-Succinyl-L-homoserine ⇌ H+ + L-Homocysteine + Succinate in the cytosol. O-succinylhomoserine lyase (H2S) (EC 2.5.1.-, 2.5.1.48), encoded by k141_38_250 or k141_38_360.
- L-Methionine Sulfoxide + Reduced thioredoxin → H2O + L-Methionine + Oxidized thioredoxin in the cytosol. L-methionine-S-oxide reductase (EC 1.8.4.13, 1.8.4.14), no gene assigned.
- L-methionine-R-sulfoxide + Reduced thioredoxin → H2O + L-Methionine + Oxidized thioredoxin in the cytosol. L-methionine-R-sulfoxide reductase (EC 1.8.4.14), no gene assigned.
- L-Cystathionine + H2O → L-Homocysteine + Ammonium + Pyruvate in the cytosol. Cystathionine b-lyase (EC 4.4.1.8), encoded by k141_38_200 or k141_38_342 or k141_38_360.
- L-Cysteine + O-Succinyl-L-homoserine → L-Cystathionine + H+ + Succinate in the cytosol. O-succinylhomoserine lyase (L-cysteine) (EC 2.5.1.48), encoded by k141_38_250 or k141_38_342 or k141_38_360 or k141_38_432.
- Acetyl-CoA + L-Homoserine → O Acetyl L homoserine + CoA in the cytosol. Homoserine O trans acetylase (EC 2.3.1.31), encoded by k141_14_19 or k141_38_250.
- L-Homoserine + Succinyl-CoA → CoA + O-Succinyl-L-homoserine in the cytosol. Homoserine O-succinyltransferase (EC 2.3.1.46), encoded by k141_14_19.
- H2O + O-Succinyl-L-homoserine → 2-Oxobutanoate + H+ + Ammonium + Succinate in the cytosol. O succinylhomoserine lyase  elimination   reversible (EC 2.5.1.48, 4.2.99.9), encoded by k141_38_342 or k141_38_360.

Subsystem: Methionine Metabolism